NAD metabolism in Campylobacter ureolyticus ACS 301 V Sch3b
Subsystem of AGORA2 Campylobacter ureolyticus ACS 301 V Sch3b, a genome-scale metabolic model of Campylobacter ureolyticus ACS 301 V Sch3b, version 2.01. It holds 7 reactions and 4 genes.

1. NAD Kinase (NADK), EC 2.7.1.23
   ATP + Nicotinamide adenine dinucleotide -> ADP + proton + Nicotinamide adenine dinucleotide phosphate  (cytosol)
   Genes: HMPREF9309_RS06560
   Rhea 18632; KEGG R00104; MetaNetX MNXR101882

2. NAD kinase (dTTP) (NADK2), EC 2.7.1.23
   dTTP + Nicotinamide adenine dinucleotide -> dTDP + proton + Nicotinamide adenine dinucleotide phosphate  (cytosol)
   Genes: HMPREF9309_RS06560
   MetaNetX MNXR94325

3. nicotinamidase (NNAM), EC 3.5.1.19
   Water + Nicotinamide -> Nicotinate + Ammonium  (cytosol)
   Genes: HMPREF9309_RS01330
   MetaNetX MNXR83458

4. NAPRTase (NAPRT), EC 2.4.2.11
   proton + Nicotinate + 5-Phospho-alpha-D-ribose 1-diphosphate -> Nicotinate D-ribonucleotide + Diphosphate  (cytosol)
   Genes: HMPREF9309_RS01235
   MetaNetX MNXR101910

5. Nicotinate-Nucleotide Adenylyltransferase (NNATr), EC 2.7.7.1, 2.7.7.18
   ATP + proton + Nicotinate D-ribonucleotide -> Deamino-NAD+ + Diphosphate  (cytosol)
   Rhea 22863; KEGG R03005; MetaNetX MNXR101978

6. NAD synthase (nh3) (NADS1), EC 6.3.1.5, 6.3.5.1
   ATP + Deamino-NAD+ + Ammonium -> AMP + proton + Nicotinamide adenine dinucleotide + Diphosphate  (cytosol)
   Genes: HMPREF9309_RS06920
   Rhea 21191; KEGG R00189; MetaNetX MNXR101897

7. Nicotinate-nucleotide dimethylbenzimidazole phosphoribosyltransferase (NNDMBRT), EC 2.4.2.21
   5,6-Dimethylbenzimidazole + Nicotinate D-ribonucleotide -> N1-(5-Phospho-alpha-D-ribosyl)-5,6-dimethylbenzimidazole + proton + Nicotinate  (cytosol)
   MetaNetX MNXR3837